Lactobacillus_reuteri_CF48_3A_ (opencobra/cobratoolbox): Ubiquinone and other terpenoid-quinone biosynthesis
Organism: Limosilactobacillus reuteri CF48-3A
6 reactions and 4 genes.

1. S-adenosylmethione:2-demthylmenaquinone methyltransferase (menaquinone 8)
   2-Demethylmenaquinone 8 + S-Adenosyl-L-methionine <-> S-Adenosyl-L-homocysteine + H+ + Menaquinone 8  (cytosol)
   Genes: 525341.3.peg.1223

2. 2-heptaprenyl-1,4-naphthoquinone methyltransferase (EC 2.1.1.163)
   S-Adenosyl-L-methionine + Demethylphylloquinone <-> S-Adenosyl-L-homocysteine + H+ + phylloquinone  (cytosol)
   Genes: 525341.3.peg.1223 or 525341.3.peg.1223

3. R04987
   2-Octaprenylphenol + H+ + NADPH + O2 -> 2-Octaprenyl-6-hydroxyphenol + H2O + NADP+  (cytosol)
   Genes: 525341.3.peg.1288

4. naphthoate synthase, EC 4.1.3.36
   O-Succinylbenzoyl-CoA -> CoA + 1,4-Dihydroxy-2-naphthoate  (cytosol)
   Genes: 525341.3.peg.1600

5. 1,4-dihydroxy-2-naphthoate octaprenyltransferase (EC 2.5.1.74)
   1,4-Dihydroxy-2-naphthoate + Phytyl diphosphate <-> CO2 + Demethylphylloquinone + H+ + Diphosphate  (cytosol)
   Genes: 525341.3.peg.1221

6. 1,4-dihydroxy-2-naphthoate octaprenyltransferase, EC 2.5.1.74
   1,4-Dihydroxy-2-naphthoate + H+ + all-trans-Octaprenyl diphosphate -> 2-Demethylmenaquinol 8 + CO2 + Diphosphate  (cytosol)
   Genes: 525341.3.peg.1221